Bacterial secretion system - Thermofilum adornatum 1910b
KEGG pathway thb03070
Organism: Thermofilum adornatum 1910b (Prokaryotes > Archaea > Thermoproteota > Thermofilum)
Derived from the reference map by orthology, which does not show that the pathway is active here.
Class: Environmental Information Processing > Membrane transport

[Genes]
* N186_02080: hypothetical protein [K03076]
* N186_03160: hypothetical protein [K03110]
* N186_03795: signal recognition particle [K03106; EC 3.6.5.4]
* N186_05755: hypothetical protein [K03116]
* N186_07525: hypothetical protein [K03118]
* N186_07535: hypothetical protein [K03118]
